One subsystem of v4.1.2 (Halion1/dFBA-Y.lipo), a genome-scale metabolic model of Yarrowia lipolytica: 77 reactions and 29 genes.

- ATP [cytoplasm] + H2O [cytoplasm] => ADP [cytoplasm] + H+ [extracellular] + phosphate [cytoplasm]. ATPase, cytosolic (EC 3.6.1.5, 3.6.3.6), encoded by YALI0B22066g. PMID 10409709. Reaction included due to orthology and bidirectional BLAST with S. cerevisiae gene, added by getModelFromHomology, manual curated grRules
- 2 ATP + bicarbonate + H2O + L-glutamine => 2 ADP + carbamoyl phosphate + 2 H+ + L-glutamate + phosphate in the cytoplasm. carbamoyl-phosphate synthase (glutamine-hydrolysing) (EC 2.1.3.2, 6.3.5.5), encoded by YALI0E09493g or (YALI0C23969g and YALI0D07370g). Reaction included due to orthology and bidirectional BLAST with S. cerevisiae gene, added by getModelFromHomology, manual curated grRules
- carbamoyl phosphate + L-aspartate => H+ + N-carbamoyl-L-aspartate + phosphate in the cytoplasm. aspartate carbamoyltransferase (EC 2.1.3.2, 6.3.5.5), encoded by YALI0C23969g or YALI0D07370g or YALI0E09493g. Reaction included due to bidirectional BLAST with S. cerevisiae gene, added by getModelFromHomology
- (S)-dihydroorotate + H2O <=> H+ + N-carbamoyl-L-aspartate in the cytoplasm. dihydroorotase (EC 3.5.2.3), encoded by YALI0F22781g. PMID 2897615. Reaction included due to orthology and bidirectional BLAST with S. cerevisiae gene, added by getModelFromHomology
- cytidine + H+ + H2O => ammonium + uridine in the cytoplasm. cytidine deaminase (EC 3.5.4.5), encoded by YALI0D17072g. Reaction included due to orthology with S. cerevisiae gene, added by getModelFromHomology
- ATP + uridine => ADP + H+ + UMP in the cytoplasm. uridine kinase (ATP:uridine) (EC 2.7.1.48), encoded by YALI0E31009g. Reaction included due to orthology and bidirectional BLAST with S. cerevisiae gene, added by getModelFromHomology
- ATP + UMP => ADP + UDP in the cytoplasm. UMP kinase (EC 2.7.4.14), encoded by YALI0F09339g. Reaction included due to orthology and bidirectional BLAST with S. cerevisiae gene, added by getModelFromHomology
- uridine + UTP <=> H+ + UDP + UMP in the cytoplasm. UTP:uridine 5'-phosphotransferase (EC 2.7.1.48), encoded by YALI0E31009g. Reaction curated by previous model reconstruction (iNL895, iYL619_PCP, etc.)
- ITP + uridine <=> H+ + IDP + UMP in the cytoplasm. ITP:uridine 5'-phosphotransferase (EC 2.7.1.48), encoded by YALI0E31009g. Reaction curated by previous model reconstruction (iNL895, iYL619_PCP, etc.)
- H2O + IDP => H+ + IMP + phosphate in the cytoplasm. nucleoside diphosphatase (EC 3.6.1.5), encoded by YALI0C19712g. Reaction included due to orthology and bidirectional BLAST with S. cerevisiae gene, added by getModelFromHomology
- ATP + IDP => ADP + ITP in the cytoplasm. nucleoside diphosphate kinase (EC 2.7.4.6), encoded by YALI0F09229g. Reaction included due to orthology with S. cerevisiae gene, added by getModelFromHomology
- H2O + ITP => H+ + IDP + phosphate in the cytoplasm. nucleoside triphosphatase (EC 3.6.1.5), encoded by YALI0C19712g. Reaction included due to orthology and bidirectional BLAST with S. cerevisiae gene, added by getModelFromHomology
- cytidine + ITP <=> CMP + H+ + IDP in the cytoplasm. ITP:cytidine 5'-phosphotransferase (EC 2.7.1.48), encoded by YALI0E31009g. Reaction curated by previous model reconstruction (iNL895, iYL619_PCP, etc.)
- dATP + uridine <=> dADP + H+ + UMP in the cytoplasm. dATP:uridine 5'-phosphotransferase (EC 2.7.1.48), encoded by YALI0E31009g. Reaction curated by previous model reconstruction (iNL895, iYL619_PCP, etc.)
- ATP + dADP => ADP + dATP in the cytoplasm. nucleoside diphosphate kinase (EC 2.7.4.6), encoded by YALI0F09229g. Reaction included due to orthology with S. cerevisiae gene, added by getModelFromHomology
- cytidine + dATP <=> CMP + dADP + H+ in the cytoplasm. dATP:cytidine 5'-phosphotransferase (EC 2.7.1.48), encoded by YALI0E31009g. Reaction curated by previous model reconstruction (iNL895, iYL619_PCP, etc.)
- dGTP + uridine <=> dGDP + H+ + UMP in the cytoplasm. dGTP:uridine 5'-phosphotransferase (EC 2.7.1.48), encoded by YALI0E31009g. Reaction curated by previous model reconstruction (iNL895, iYL619_PCP, etc.)
- ATP + dGDP => ADP + dGTP in the cytoplasm. nucleoside diphosphate kinase (EC 2.7.4.6), encoded by YALI0F09229g. Reaction included due to orthology with S. cerevisiae gene, added by getModelFromHomology
- cytidine + dGTP <=> CMP + dGDP + H+ in the cytoplasm. dGTP:cytidine 5'-phosphotransferase (EC 2.7.1.48), encoded by YALI0E31009g. Reaction curated by previous model reconstruction (iNL895, iYL619_PCP, etc.)
- dTTP + uridine <=> dTDP + H+ + UMP in the cytoplasm. dTTP:uridine 5'-phosphotransferase (EC 2.7.1.48), encoded by YALI0E31009g. Reaction curated by previous model reconstruction (iNL895, iYL619_PCP, etc.)
- ATP + dTDP => ADP + dTTP in the cytoplasm. nucleoside diphosphate kinase (EC 2.7.4.6), encoded by YALI0F09229g. Reaction included due to orthology with S. cerevisiae gene, added by getModelFromHomology
- cytidine + dTTP <=> CMP + dTDP + H+ in the cytoplasm. dTTP:cytidine 5'-phosphotransferase (EC 2.7.1.48), encoded by YALI0E31009g. Reaction curated by previous model reconstruction (iNL895, iYL619_PCP, etc.)
- dTDP + H2O => dTMP + H+ + phosphate in the cytoplasm. dTDP phosphohydrolase (EC 3.6.1.5), encoded by YALI0C19712g. Reaction included from KEGG
- ATP + dTMP => ADP + dTDP in the cytoplasm. dTMP kinase (EC 2.7.4.9), encoded by YALI0C13354g. Reaction included due to orthology and bidirectional BLAST with S. cerevisiae gene, added by getModelFromHomology
- dTTP + H2O => dTDP + H+ + phosphate in the cytoplasm. dTTP nucleotidohydrolase (EC 3.6.1.5), encoded by YALI0C19712g. Reaction included from KEGG
- dCTP + uridine <=> dCDP + H+ + UMP in the cytoplasm. dCTP:uridine 5'-phosphotransferase (EC 2.7.1.48), encoded by YALI0E31009g. Reaction curated by previous model reconstruction (iNL895, iYL619_PCP, etc.)
- ATP + dCDP => ADP + dCTP in the cytoplasm. nucleoside diphosphate kinase (EC 2.7.4.6), encoded by YALI0F09229g. Reaction included due to orthology with S. cerevisiae gene, added by getModelFromHomology
- dCTP + H+ + H2O => ammonium + dUTP in the cytoplasm. dCTP deaminase (EC 3.5.4.12), encoded by YALI0C23210g. Reaction included due to orthology and bidirectional BLAST with S. cerevisiae gene, added by getModelFromHomology
- dUTP + H2O => diphosphate + dUMP + H+ in the cytoplasm. dUTP diphosphatase (EC 3.6.1.23), encoded by YALI0F19448g. Reaction included due to orthology with S. cerevisiae gene, added by getModelFromHomology
- dCMP + H+ + H2O <=> ammonium + dUMP in the cytoplasm. dCMP deaminase (EC 3.5.4.12), encoded by YALI0C23210g. Reaction included due to orthology and bidirectional BLAST with S. cerevisiae gene, added by getModelFromHomology
- 5,10-methylenetetrahydrofolate + dUMP => dihydrofolic acid + dTMP in the cytoplasm. thymidylate synthase (EC 2.1.1.45), encoded by YALI0C10901g. Reaction included due to orthology and bidirectional BLAST with S. cerevisiae gene, added by getModelFromHomology
- ATP + dUMP => ADP + dUDP in the cytoplasm. uridylate kinase (dUMP) (EC 2.7.4.14), encoded by YALI0F09339g. Reaction included due to orthology and bidirectional BLAST with S. cerevisiae gene, added by getModelFromHomology
- ATP + dUDP <=> ADP + dUTP in the cytoplasm. nucleoside diphosphate kinase (EC 2.7.4.6), encoded by YALI0F09229g. Reaction included due to orthology with S. cerevisiae gene, added by getModelFromHomology
- dUTP + uridine <=> dUDP + H+ + UMP in the cytoplasm. dUTP:uridine 5'-phosphotransferase (EC 2.7.1.48), encoded by YALI0E31009g. Reaction curated by previous model reconstruction (iNL895, iYL619_PCP, etc.)
- cytidine + dUTP <=> CMP + dUDP + H+ in the cytoplasm. dUTP:cytidine 5'-phosphotransferase (EC 2.7.1.48), encoded by YALI0E31009g. Reaction curated by previous model reconstruction (iNL895, iYL619_PCP, etc.)
- cytidine + dCTP <=> CMP + dCDP + H+ in the cytoplasm. dCTP:cytidine 5'-phosphotransferase (EC 2.7.1.48), encoded by YALI0E31009g. Reaction curated by previous model reconstruction (iNL895, iYL619_PCP, etc.)
- GTP + uridine => GDP + H+ + UMP in the cytoplasm. uridine kinase (GTP:uridine) (EC 2.7.1.48), encoded by YALI0E31009g. Reaction included due to orthology and bidirectional BLAST with S. cerevisiae gene, added by getModelFromHomology
- H2O + uridine => D-ribose + uracil in the cytoplasm. uridine hydrolase (EC 3.2.2.3), encoded by YALI0F03597g. PMID 23670538. Reaction included due to orthology and bidirectional BLAST with S. cerevisiae gene, added by getModelFromHomology
- PRPP + uracil => diphosphate + UMP in the cytoplasm. uracil phosphoribosyltransferase (EC 2.4.2.9), encoded by YALI0F31273g. Reaction included due to orthology and bidirectional BLAST with S. cerevisiae gene, added by getModelFromHomology
- cytidine + GTP => CMP + GDP + H+ in the cytoplasm. cytidine kinase (GTP) (EC 2.7.1.48), encoded by YALI0E31009g. Reaction included due to orthology and bidirectional BLAST with S. cerevisiae gene, added by getModelFromHomology
- cytosine + H+ + H2O => ammonium + uracil in the cytoplasm. cytosine deaminase (EC 3.5.4.1), encoded by YALI0F22517g. Reaction included due to orthology with S. cerevisiae gene, added by getModelFromHomology
- deoxycytidine + H+ + H2O => 2'-deoxyuridine + ammonium in the cytoplasm. deoxycytidine deaminase (EC 3.5.4.5), encoded by YALI0D17072g. Reaction included due to orthology with S. cerevisiae gene, added by getModelFromHomology
- (S)-dihydroorotate + fumarate => orotate + succinate in the cytoplasm. dihydoorotic acid dehydrogenase (EC 1.3.98.1), encoded by YALI0D18920g. PMID 1409592. Identified by MENECO to produce biomass components
- diphosphate + orotidine 5'-(dihydrogen phosphate) <=> orotate + PRPP in the cytoplasm. orotate phosphoribosyltransferase (EC 2.4.2.10), encoded by YALI0F21527g. Reaction included due to orthology and bidirectional BLAST with S. cerevisiae gene, added by getModelFromHomology
- L-allothreonine + NADP(+) <=> H+ + L-2-amino-3-oxobutanoate + NADPH in the cytoplasm. L-allo-threonine dehydrogenase (EC 1.1.1.381), encoded by YALI0C07414g. PMID 12535615. Reaction included due to orthology and bidirectional BLAST with S. cerevisiae gene, added by getModelFromHomology
- L-serine + NADP(+) => H+ + L-alpha-formylglycine + NADPH in the cytoplasm. L-serine dehydrogenase (EC 1.1.1.381), encoded by YALI0C07414g. PMID 12535615. Reaction included due to orthology and bidirectional BLAST with S. cerevisiae gene, added by getModelFromHomology
- ADP + H2O => AMP + H+ + phosphate in the cytoplasm. nucleoside diphosphatase (EC 3.6.1.5), encoded by YALI0C19712g. PMID 10409709. Reaction included due to orthology and bidirectional BLAST with S. cerevisiae gene, added by getModelFromHomology
- GDP + H2O => GMP + H+ + phosphate in the cytoplasm. nucleoside diphosphatase (EC 3.6.1.5), encoded by YALI0C19712g. PMID 10409709. Reaction included due to orthology and bidirectional BLAST with S. cerevisiae gene, added by getModelFromHomology
- H2O + UDP => H+ + phosphate + UMP in the cytoplasm. nucleoside diphosphatase (EC 3.6.1.5), encoded by YALI0C19712g. PMID 10409709. Reaction included due to orthology and bidirectional BLAST with S. cerevisiae gene, added by getModelFromHomology
- ATP + GDP => ADP + GTP in the cytoplasm. nucleoside diphosphate kinase (EC 2.7.4.6), encoded by YALI0F09229g. Reaction included due to orthology with S. cerevisiae gene, added by getModelFromHomology
- ATP + dIDP <=> ADP + dITP in the cytoplasm. nucleoside diphosphate kinase (EC 2.7.4.6), encoded by YALI0F09229g. Reaction included due to orthology with S. cerevisiae gene, added by getModelFromHomology
- GTP + H2O => GDP + H+ + phosphate in the cytoplasm. nucleoside triphosphatase (EC 3.6.1.5), encoded by YALI0C19712g. PMID 10409709. Reaction included due to orthology and bidirectional BLAST with S. cerevisiae gene, added by getModelFromHomology
- ATP + UDP => ADP + UTP in the cytoplasm. nucleoside-diphosphate kinase (ATP:UDP) (EC 2.7.4.6), encoded by YALI0F09229g. Reaction included due to orthology with S. cerevisiae gene, added by getModelFromHomology
- ATP + H2O + L-glutamine + UTP => ADP + CTP + 2 H+ + L-glutamate + phosphate in the cytoplasm. CTP synthase (glutamine) (EC 6.3.4.2), encoded by YALI0B05368g. Reaction included due to orthology and bidirectional BLAST with S. cerevisiae gene, added by getModelFromHomology
- CTP + H2O => CDP + H+ + phosphate in the cytoplasm. nucleoside triphosphatase (EC 3.6.1.5), encoded by YALI0C19712g. Reaction included due to orthology and bidirectional BLAST with S. cerevisiae gene, added by getModelFromHomology
- CDP + H2O => CMP + H+ + phosphate in the cytoplasm. nucleoside diphosphatase (EC 3.6.1.5), encoded by YALI0C19712g. Reaction included due to orthology and bidirectional BLAST with S. cerevisiae gene, added by getModelFromHomology
- ATP + CDP => ADP + CTP in the cytoplasm. nucleoside diphosphate kinase (EC 2.7.4.6), encoded by YALI0F09229g. Reaction included due to orthology with S. cerevisiae gene, added by getModelFromHomology
- CDP + TRX1 => dCDP + H2O + TRX1 disulphide in the cytoplasm. ribonucleotide reductase (EC 1.17.4.1), encoded by YALI0B03630g or YALI0D03333g or YALI0F31735g.
- ammonium + ATP + UTP => ADP + CTP + 2 H+ + phosphate in the cytoplasm. CTP synthase (NH3) (EC 6.3.4.2), encoded by YALI0B05368g. Reaction included due to orthology and bidirectional BLAST with S. cerevisiae gene, added by getModelFromHomology
- H2O + UTP => H+ + phosphate + UDP in the cytoplasm. nucleoside triphosphatase (EC 3.6.1.5), encoded by YALI0C19712g. PMID 10409709. Reaction included due to orthology and bidirectional BLAST with S. cerevisiae gene, added by getModelFromHomology
- cytidine + UTP <=> CMP + H+ + UDP in the cytoplasm. UTP:cytidine 5'-phosphotransferase (EC 2.7.1.48), encoded by YALI0E31009g. Reaction curated by previous model reconstruction (iNL895, iYL619_PCP, etc.)
- H2O + UTP => diphosphate + H+ + UMP in the cytoplasm. Uridine triphosphate pyrophosphohydrolase (EC 3.6.1.19), encoded by YALI0B22924g. Reaction included from KEGG
- H+ + orotidine 5'-(dihydrogen phosphate) => CO2 + UMP in the cytoplasm. orotidine-5'-phosphate decarboxylase (EC 4.1.1.23), encoded by YALI0E26741g. Identified by MENECO to produce biomass components
- nicotinamide ribose + phosphate => alpha-D-ribose 1-phosphate + H+ + nicotinamide in the cytoplasm. purine-nucleoside phosphorylase (EC 2.4.2.1, 2.4.2.28, 3.2.2.3), encoded by YALI0F03597g and YALI0B13420g and YALI0F30129g. PMID 17482543. Reaction included due to orthology and bidirectional BLAST with S. cerevisiae gene, added by getModelFromHomology
- guanosine + phosphate <=> alpha-D-ribose 1-phosphate + guanine in the cytoplasm. guanosine phosphorylase (EC 2.4.2.1), encoded by YALI0F30129g. PMID 23670538. Reaction included due to orthology and bidirectional BLAST with S. cerevisiae gene, added by getModelFromHomology
- inosine + phosphate <=> alpha-D-ribose 1-phosphate + hypoxanthine in the cytoplasm. inosine phosphorylase (EC 2.4.2.1), encoded by YALI0F30129g. PMID 23670538. Reaction included due to orthology and bidirectional BLAST with S. cerevisiae gene, added by getModelFromHomology
- guanosine + phosphate <=> alpha-D-ribose 1-phosphate + guanine in the mitochondrion. guanosine phosphorylase (EC 2.4.2.1), encoded by YALI0F30129g. PMID 23670538. Reaction included due to orthology and bidirectional BLAST with S. cerevisiae gene, added by getModelFromHomology
- ADP + TRX1 => dADP + H2O + TRX1 disulphide in the cytoplasm. ribonucleotide reductase (EC 1.17.4.1), encoded by YALI0B03630g or YALI0D03333g or YALI0F31735g.
- ADP + TRX1 => dADP + H2O + TRX1 disulphide in the nucleus. ribonucleotide reductase (EC 1.17.4.1), encoded by YALI0B03630g or YALI0D03333g or YALI0F31735g.
- CDP + TRX1 => dCDP + H2O + TRX1 disulphide in the nucleus. ribonucleotide reductase (EC 1.17.4.1), encoded by YALI0B03630g or YALI0D03333g or YALI0F31735g.
- GDP + TRX1 => dGDP + H2O + TRX1 disulphide in the cytoplasm. ribonucleotide reductase (EC 1.17.4.1), encoded by YALI0B03630g or YALI0D03333g or YALI0F31735g.
- GDP + TRX1 => dGDP + H2O + TRX1 disulphide in the nucleus. ribonucleotide reductase (EC 1.17.4.1), encoded by YALI0B03630g or YALI0D03333g or YALI0F31735g.
- ATP + UMP => ADP + UDP in the nucleus. UMP kinase (EC 2.7.4.14), encoded by YALI0F09339g. Reaction included due to orthology and bidirectional BLAST with S. cerevisiae gene, added by getModelFromHomology
- ATP + dUMP => ADP + dUDP in the nucleus. uridylate kinase (dUMP) (EC 2.7.4.14), encoded by YALI0F09339g. Reaction included due to orthology and bidirectional BLAST with S. cerevisiae gene, added by getModelFromHomology
- UDP + TRX1 => dUDP + H2O + TRX1-disulphide in the cytoplasm. ribonucleotide reductase (EC 1.17.4.1), encoded by YALI0F31735g or (YALI0B03630g and YALI0F01496g). Reaction curated by previous model reconstruction (iNL895, iYL619_PCP, etc.)
- UDP [nucleus] + TRX1 [nucleus] => dUDP [nucleus] + H2O [cytoplasm] + TRX1-disulphide [nucleus]. ribonucleotide reductase (EC 1.17.4.1), encoded by YALI0F31735g or (YALI0B03630g and YALI0F01496g). Reaction curated by previous model reconstruction (iNL895, iYL619_PCP, etc.)
- ATP + cytidine <=> ADP + CMP + H+ in the cytoplasm. ATP:cytidine 5'-phosphotransferase (EC 2.7.1.48), encoded by YALI0E31009g. Reaction curated by previous model reconstruction (iNL895, iYL619_PCP, etc.)

Subsystem: Pyrimidine metabolism